One subsystem of AGORA2 Salmonella enterica subsp enterica serovar Heidelberg str B182, a genome-scale metabolic model of Salmonella enterica subsp enterica serovar Heidelberg str B182, version 2.01: 9 reactions and 11 genes.

- Fe2+ + Protoporphyrin => 2 H+ + Protoheme in the cytosol. Ferrochelatase, Cytosol, encoded by SU5_RS06325.
- Farnesyl diphosphate + H2O + Protoheme => Heme O + Diphosphate in the cytosol. Heme O synthase (EC 2.5.1.-), encoded by SU5_RS06075.
- L-Glutamate 1-semialdehyde <=> 5-Amino-4-oxopentanoate in the cytosol. glutamate-1-semialdehyde aminotransferase (EC 5.4.3.8), encoded by SU5_RS04585.
- 2 5-Amino-4-oxopentanoate => 2 H2O + H+ + Porphobilinogen in the cytosol. Porphobilinogen Synthase (EC 4.2.1.24), encoded by SU5_RS05735.
- H2O + 4 Porphobilinogen => Hydroxymethylbilane + 4 Ammonium in the cytosol. Hydroxymethylbilane Synthase (EC 2.5.1.61, 4.3.1.8), encoded by SU5_RS00310.
- Hydroxymethylbilane => H2O + Uroporphyrinogen III in the cytosol. Uroporphyrinogen-Iii Synthase (EC 4.2.1.75), encoded by (SU5_RS00305 or WP_000025501.1) or (SU5_RS05725 or WP_001272698.1).
- 4 H+ + Uroporphyrinogen III => 4 CO2 + Coproporphyrinogen III in the cytosol. Uroporphyrinogen Decarboxylase (Uroporphyrinogen Iii) (EC 4.1.1.37), encoded by SU5_RS01385.
- Coproporphyrinogen III + 2 H+ + O2 => 2 CO2 + 2 H2O + Protoporphyrinogen IX in the cytosol. Coproporphyrinogen Oxidase (O2 Required) (EC 1.3.3.3), encoded by SU5_RS16215.
- UroporphyrinogenI + 4 H+ => 4 CO2 + Coproporphyrinogen I in the cytosol. uroporphyrinogen decarboxylase (uroporphyrinogen I) (EC 4.1.1.37), encoded by SU5_RS01385.

Genes: SU5_RS16215, SU5_RS06325, SU5_RS04585, SU5_RS06075, SU5_RS00310, SU5_RS05735, SU5_RS00305, WP_000025501.1, SU5_RS05725, WP_001272698.1, SU5_RS01385

Subsystem: Heme synthesis